Tryptophan metabolism in Brachyspira pilosicoli P43/6/78
Subsystem of Path2Models BMID000000142618, a genome-scale metabolic model of Brachyspira pilosicoli P43/6/78. It holds 4 reactions and 5 genes.
The model assigns no subsystems; reactions are grouped by the KEGG pathway of their KEGG reaction, so a group may be only a fragment of its pathway. Arrows are two-way because the pipeline did not curate directions.

1. Acetyl-CoA:acetyl-CoA C-acetyltransferase (MNXR341_i), EC 2.3.1.16, 2.3.1.9
   CoA + acetoacetyl-CoA(4-) ⇌ 2 acetyl-CoA(4-)  (intracellular)
   Genes: BPP43_07555 or BPP43_11975

2. R02670 (MNXR46091_i), EC 1.11.1.21, 1.11.1.6
   2 H(+) + 2 hydrogen peroxide + 2 superoxide + Cinnavalininate ⇌ 2 3-hydroxyanthranilate + 4 dioxygen  (intracellular)
   Genes: BPP43_01655

3. (S)-3-Hydroxybutanoyl-CoA:NAD+ oxidoreductase (MNXR2899_i), EC 1.1.1.157, 1.1.1.211, 1.1.1.35
   H(+) + NADH(2-) + acetoacetyl-CoA(4-) ⇌ (S)-3-hydroxybutanoyl-CoA(4-) + NAD(+)  (intracellular)
   Genes: BPP43_11635

4. (S)-3-Hydroxybutanoyl-CoA hydro-lyase (MNXR1863_i), EC 4.2.1.-, 4.2.1.116, 4.2.1.17, 4.2.1.55
   H2O + crotonoyl-CoA(4-) ⇌ (S)-3-hydroxybutanoyl-CoA(4-)  (intracellular)
   Genes: BPP43_11630

Genes: BPP43_07555, BPP43_11975, BPP43_01655, BPP43_11635, BPP43_11630